Pentose and glucuronate interconversions - Lactococcus lactis AI06
KEGG pathway llj00040
Organism: Lactococcus lactis AI06 (Prokaryotes > Bacteria > Bacilli > Lactococcus)
The steps and any description are KEGG's general ones. This genome's genes are matched to them by orthology.
Class: Metabolism > Carbohydrate metabolism

Glucuronate degradation, glucuronate => pyruvate + glyceraldehyde-3P (module M00061, complete in this genome):
1. D-Glucuronate <=> D-Fructuronate (R01482, EC 5.3.1.12). Catalysed by glucuronate isomerase: uxaC (LG36_1580).
2. D-Fructuronate <=> D-Mannonate. D-Mannonate + NAD+ <=> D-Fructuronate + NADH + H+ (R02454, EC 1.1.1.57). Catalysed by fructuronate reductase: uxuB (LG36_1585).
3. D-Mannonate <=> 2-Dehydro-3-deoxy-D-gluconate. D-Mannonate <=> 2-Dehydro-3-deoxy-D-gluconate + H2O (R05606, EC 4.2.1.8). Catalysed by mannonate dehydratase: uxuA (LG36_1583).
4. 2-Dehydro-3-deoxy-D-gluconate <=> 2-Dehydro-3-deoxy-6-phospho-D-gluconate. ATP + 2-Dehydro-3-deoxy-D-gluconate <=> ADP + 2-Dehydro-3-deoxy-6-phospho-D-gluconate (R01541, EC 2.7.1.45). Catalysed by 2-dehydro-3-deoxygluconokinase: kdgK (LG36_1579).
5. 2-Dehydro-3-deoxy-6-phospho-D-gluconate <=> Pyruvate + D-Glyceraldehyde 3-phosphate. 2-Dehydro-3-deoxy-6-phospho-D-gluconate <=> D-Glyceraldehyde 3-phosphate + Pyruvate (R05605, EC 4.1.2.14). Catalysed by 2-dehydro-3-deoxyphosphogluconate aldolase / (4S)-4-hydroxy-2-oxoglutarate aldolase: kdgA (LG36_1578).

Further reactions:
* UDP-glucose <=> UDP-glucuronate. UDP-glucose + H2O + 2 NAD+ <=> UDP-glucuronate + 2 NADH + 2 H+ (R00286, EC 1.1.1.22). Catalysed by UDPglucose 6-dehydrogenase: LG36_0129.
* D-Xylulose <=> D-Xylulose 5-phosphate. ATP + D-Xylulose <=> ADP + D-Xylulose 5-phosphate (R01639, EC 2.7.1.17). Catalysed by xylulokinase: LG36_0667, xylB (LG36_0862).
* D-Glucose 1-phosphate => UDP-glucose. UTP + D-Glucose 1-phosphate <=> Diphosphate + UDP-glucose (R00289, EC 2.7.7.9). Catalysed by UTP--glucose-1-phosphate uridylyltransferase: hasC (LG36_1046).
* D-Galacturonate <=> D-Tagaturonate (R01983, EC 5.3.1.12). Catalysed by glucuronate isomerase: uxaC.
* D-Xylose <=> D-Xylulose (R01432, EC 5.3.1.5). Catalysed by xylose isomerase: xylA (LG36_0861).
* D-Xylulose <=> D-Lyxose (R01898, EC 5.3.1.15). Catalysed by D-lyxose ketol-isomerase: LG36_0665.
* D-Ribulose 5-phosphate <=> D-Xylulose 5-phosphate (R01529, EC 5.1.3.1). Catalysed by ribulose-phosphate 3-epimerase: rpe (LG36_1881).
* L-Arabinose <=> L-Ribulose (R01761, EC 5.3.1.4). Catalysed by L-arabinose isomerase: araA (LG36_0874).
* L-Ribulose 5-phosphate <=> D-Xylulose 5-phosphate (R05850, EC 5.1.3.4). Catalysed by L-ribulose-5-phosphate 4-epimerase: araD (LG36_0873).

Modules complete in this genome:
* Glucuronate degradation, glucuronate => pyruvate + glyceraldehyde-3P (M00061)
